Cardiolipin Biosynthesis CL(10:0/i-12:0/i-15:0/17:0) (SMP0180508)

Organism: Homo sapiens
Category: Metabolic

Summary:
Cardiolipin (CL) is an important component of the inner mitochondrial membrane where it constitutes about 20% of the total lipid composition. It is essential for the optimal function of numerous enzymes that are involved in mitochondrial energy metabolism (Wikipedia). Cardiolipin biosynthesis occurs mainly in the mitochondria, but there also exists an alternative synthesis route for CDP-diacylglycerol that takes place in the endoplasmic reticulum. This second route may supplement this pathway. All membrane-localized enzymes are coloured dark green in the image. First, dihydroxyacetone phosphate (or glycerone phosphate) from glycolysis is used by the cytosolic enzyme glycerol-3-phosphate dehydrogenase [NAD(+)] to synthesize sn-glycerol 3-phosphate. Second, the mitochondrial outer membrane enzyme glycerol-3-phosphate acyltransferase esterifies an acyl-group to the sn-1 position of sn-glycerol 3-phosphate to form 1-acyl-sn-glycerol 3-phosphate (lysophosphatidic acid or LPA). Third, the enzyme 1-acyl-sn-glycerol-3-phosphate acyltransferase converts LPA into phosphatidic acid (PA or 1,2-diacyl-sn-glycerol 3-phosphate) by esterifying an acyl-group to the sn-2 position of the glycerol backbone. PA is then transferred to the inner mitochondrial membrane to continue cardiolipin synthesis. Fourth, magnesium-dependent phosphatidate cytidylyltransferase catalyzes the conversion of PA into CDP-diacylglycerol. Fifth, CDP-diacylglycerol--glycerol-3-phosphate 3-phosphatidyltransferase synthesizes phosphatidylglycerophosphate (PGP). Sixth, phosphatidylglycerophosphatase and protein-tyrosine phosphatase dephosphorylates PGP to form phosphatidylglycerol (PG). Last, cardiolipin synthase catalyzes the synthesis of cardiolipin by transferring a phosphatidyl group from a second CDP-diacylglycerol to PG. It requires a divalent metal cation cofactor.

Reactions among these elements:
1. Dihydroxyacetone phosphate + NADH => Glycerol 3-phosphate + NAD; catalyst: Glycerol-3-phosphate dehydrogenase [NAD(+)], cytoplasmic (GPD1)
2. Decanoyl-CoA + Glycerol 3-phosphate => Coenzyme A + LysoPA(10:0/0:0); catalyst: Glycerol-3-phosphate acyltransferase (GPAM), glycerol-3-phosphate acyltransferase
3. LysoPA(10:0/0:0) + Isododecanoyl-CoA => Coenzyme A + PA(10:0/i-12:0); catalyst: 1-Acyl-sn-glycerol-3-phosphate acyltransferase epsilon

Proteins:
Glycerol-3-phosphate dehydrogenase [NAD(+)], cytoplasmic (GPD1, P21695); 1-Acyl-sn-glycerol-3-phosphate acyltransferase epsilon (AGPAT5, Q9NUQ2); Phosphatidate cytidylyltransferase 2 (CDS2, O95674); CDP-diacylglycerol--glycerol-3-phosphate 3-phosphatidyltransferase, mitochondrial (PGS1, Q32NB8); Phosphatidylglycerophosphatase and protein-tyrosine phosphatase 1 (PTPMT1, Q8WUK0); Cardiolipin synthase (CRLS1, Q9UJA2); Glycerol-3-phosphate acyltransferase

Genes in the diagram:
GPAM

Metabolites:
Coenzyme A; Cytidine monophosphate; Cytidine triphosphate; Decanoyl-CoA; Dihydroxyacetone phosphate; Glycerol 3-phosphate; Hydrogen Ion; Isododecanoyl-CoA; LysoPA(10:0/0:0); NAD; NADH; PA(10:0/i-12:0); PG(16:0/16:0); Phosphate; Pyrophosphate; Water

References:
PMID 16678169, PMID 21173190, PMID 22409430, PMID 18238778, PMID 16460752, PMID 24549054, PMID 7772607, PMID 14702039, PMID 17974005